# Cardiolipin Biosynthesis CL(12:0/18:2(9Z,11Z)/19:0/19:0) (SMP0265643)

Organism: Mus musculus
Category: Metabolite Pathway / Metabolic

## Description
Cardiolipin (CL) is an important component of the inner mitochondrial membrane where it constitutes about 20% of the total lipid composition. It is essential for the optimal function of numerous enzymes that are involved in mitochondrial energy metabolism (Wikipedia). Cardiolipin biosynthesis occurs mainly in the mitochondria, but there also exists an alternative synthesis route for CDP-diacylglycerol that takes place in the endoplasmic reticulum. This second route may supplement this pathway. All membrane-localized enzymes are coloured dark green in the image. First, dihydroxyacetone phosphate (or glycerone phosphate) from glycolysis is used by the cytosolic enzyme glycerol-3-phosphate dehydrogenase [NAD(+)] to synthesize sn-glycerol 3-phosphate. Second, the mitochondrial outer membrane enzyme glycerol-3-phosphate acyltransferase esterifies an acyl-group to the sn-1 position of sn-glycerol 3-phosphate to form 1-acyl-sn-glycerol 3-phosphate (lysophosphatidic acid or LPA). Third, the enzyme 1-acyl-sn-glycerol-3-phosphate acyltransferase converts LPA into phosphatidic acid (PA or 1,2-diacyl-sn-glycerol 3-phosphate) by esterifying an acyl-group to the sn-2 position of the glycerol backbone. PA is then transferred to the inner mitochondrial membrane to continue cardiolipin synthesis. Fourth, magnesium-dependent phosphatidate cytidylyltransferase catalyzes the conversion of PA into CDP-diacylglycerol. Fifth, CDP-diacylglycerol--glycerol-3-phosphate 3-phosphatidyltransferase synthesizes phosphatidylglycerophosphate (PGP). Sixth, phosphatidylglycerophosphatase and protein-tyrosine phosphatase dephosphorylates PGP to form phosphatidylglycerol (PG). Last, cardiolipin synthase catalyzes the synthesis of cardiolipin by transferring a phosphatidyl group from a second CDP-diacylglycerol to PG. It requires a divalent metal cation cofactor.

## References
PMID 3027100, PMID 3755721, PMID 3015943, PMID 1721057, PMID 16682971, PMID 16141072